iBif452 (opencobra/cobratoolbox): NAD
Organism: an organism or community that the file does not name
10 reactions and 19 genes.

- H+ + NADPH_C21H30N7O17P3 + Oxidized thioredoxin_X => NADP+_C21H28N7O17P3 + Reduced thioredoxin_XH2 in the cytosol. thioredoxin reductase (NADPH) (EC 1.8.1.9), encoded by BIFADO_00144.
- NAD+_C21H27N7O14P2 + NADPH_C21H30N7O17P3 => NADH_C21H29N7O14P2 + NADP+_C21H28N7O17P3 in the cytosol. NAD transhydrogenase (EC 1.6.1.2), encoded by BIFADO_01284 and BIFADO_01285 and BIFADO_01286.
- ATP_C10H16N5O13P3 + H2O_H2O + L-Glutamine_C5H10N2O3 + Deamino-NAD+_C21H26N6O15P2 => H+ + NAD+_C21H27N7O14P2 + Diphosphate_H4O7P2 + AMP_C10H14N5O7P + L-Glutamate_C5H9NO4 in the cytosol. NAD synthase (Ammonium) (EC 6.3.5.1), encoded by BIFADO_02025.
- H2O_H2O + NAD+_C21H27N7O14P2 => 2 H+ + AMP_C10H14N5O7P + NMN_C11H15N2O8P in the cytosol. NAD diphosphatase (EC 3.6.1.22), encoded by BIFADO_01833.
- ATP_C10H16N5O13P3 + H+ + Nicotinate D-ribonucleotide_C11H14NO9P <=> Diphosphate_H4O7P2 + Deamino-NAD+_C21H26N6O15P2 in the cytosol. nicotinate-nucleotide adenylyltransferase (EC 2.7.7.18), encoded by BIFADO_01899.
- ATP_C10H16N5O13P3 + Diphosphate_H4O7P2 <=> ADP_C10H15N5O10P2 + Inorganic triphosphate_O10P3 in the cytosol. polyphosphate kinase (EC 2.7.4.1), encoded by BIFADO_00324.
- ADP_C10H15N5O10P2 [cytosol] + Phosphate_H3O4P [cytosol] + 4 H+ [extracellular space] => ATP_C10H16N5O13P3 [cytosol] + 3 H+ [cytosol] + H2O_H2O [cytosol]. ATP synthase (four protons for one ATP) (periplasm) (EC 3.6.3.14), encoded by BIFADO_01600 and BIFADO_01601 and BIFADO_01602 and BIFADO_01603 and BIFADO_01604 and BIFADO_01605 and BIFADO_01606 and BIFADO_01607. Closed in the default model.
- ATP_C10H16N5O13P3 + H2O_H2O + 5-Phospho-alpha-D-ribose 1-diphosphate_C5H13O14P3 + Nicotinate_C6H5NO2 => ADP_C10H15N5O10P2 + Phosphate_H3O4P + Diphosphate_H4O7P2 + Nicotinate D-ribonucleotide_C11H14NO9P in the cytosol. nicotinic acid mononucleotide pyrophosphorylase (EC 2.4.2.11), encoded by BIFADO_00453.
- ATP_C10H16N5O13P3 + Phosphate_H3O4P <=> ADP_C10H15N5O10P2 + Diphosphate_H4O7P2 in the cytosol. polyphosphate kinase (EC 2.7.4.1), encoded by BIFADO_00324.
- H2O_H2O + Nicotinamide_C6H6N2O => Ammonium_H3N + Nicotinate_C6H5NO2 in the cytosol. nicotinamidase (EC 3.5.1.19), encoded by BIFADO_00099 and BIFADO_01127.

Genes: BIFADO_01284, BIFADO_01285, BIFADO_01286, BIFADO_02025, BIFADO_01899, BIFADO_01833, BIFADO_00453, BIFADO_00099, BIFADO_01127, BIFADO_01600, BIFADO_01601, BIFADO_01602, BIFADO_01603, BIFADO_01604, BIFADO_01605, BIFADO_01606, BIFADO_01607, BIFADO_00144, BIFADO_00324